Pathway: Limonene and pinene degradation - Bradyrhizobium genosp. A
KEGG pathway bgea00903
Organism: Bradyrhizobium genosp. A (Prokaryotes > Bacteria > Alphaproteobacteria > Bradyrhizobium)
Derived from the reference map by orthology, which does not show that the pathway is active here.
Only part of this genome's gene assignments is listed here.
Class: Metabolism > Metabolism of terpenoids and polyketides

[Reactions]
Perillyl aldehyde => Perillic acid. Perillyl aldehyde + H2O + NAD+ <=> Perillic acid + NADH + H+ (R06366, EC 1.2.1.3). Catalysed by aldehyde dehydrogenase (NAD+): ACP2YP_05825.
